AGORA2 Streptococcus mutans TCI 177: Ubiquinone and other terpenoid-quinone biosynthesis
Organism: Streptococcus mutans TCI 177
18 reactions.

1. Chorismate pyruvate lyase (CHRPL), EC 4.1.3.40
   chorismate => 4-hydroxybenzoate + Pyruvate  (cytosol)
   MetaNetX MNXR1161

2. Hydroxybenzoate octaprenyltransferase (HBZOPT), EC 2.5.1.39
   4-hydroxybenzoate + all-trans-Octaprenyl diphosphate => 3-Octaprenyl-4-hydroxybenzoate + Diphosphate  (cytosol)
   MetaNetX MNXR55621

3. Octaprenyl-hydroxybenzoate decarboxylase (OPHBDC), EC 4.1.1.-
   3-Octaprenyl-4-hydroxybenzoate + H+ => 2-Octaprenylphenol + CO2  (cytosol)
   MetaNetX MNXR3978

4. 2-Octaprenylphenol hydroxylase (anaerobic) (OPHHX3)
   2-Octaprenylphenol + 2 ATP + 3 H2O + NAD+ => 2-Octaprenyl-6-hydroxyphenol + 2 ADP + 3 H+ + NADH + 2 phosphate  (cytosol)
   MetaNetX MNXR3981

5. 2-octaprenyl-6-hydroxyphenol methylase (OHPHM), EC 2.1.1.222, 2.1.1.64
   2-Octaprenyl-6-hydroxyphenol + S-Adenosyl-L-methionine => 2-Octaprenyl-6-methoxyphenol + S-Adenosyl-L-homocysteine + H+  (cytosol)
   MetaNetX MNXR3953

6. 2-octaprenyl-6-methoxyphenol hydroxylase (anaerobic) (OMPHHX3), EC 1.14.13.-
   2-Octaprenyl-6-methoxyphenol + 2 ATP + 3 H2O + NAD+ => 2-Octaprenyl-6-methoxy-1,4-benzoquinol + 2 ADP + 3 H+ + NADH + 2 phosphate  (cytosol)

7. 2-Octaprenyl-6-methoxy-benzoquinol methylase (OMBZLM), EC 2.1.1.201
   2-Octaprenyl-6-methoxy-1,4-benzoquinol + S-Adenosyl-L-methionine => 2-Octaprenyl-3-methyl-6-methoxy- 1,4-benzoquinol + S-Adenosyl-L-homocysteine + H+  (cytosol)
   MetaNetX MNXR69584

8. 2-Octaprenyl-3-methyl-6-methoxy-1,4-benzoquinol hydroxylase (anaerobic) (OMMBLHX3), EC 1.14.13.-
   2-Octaprenyl-3-methyl-6-methoxy- 1,4-benzoquinol + 2 ATP + 3 H2O + NAD+ => 2-Octaprenyl-3-methyl-5-hydroxy-6-methoxy-1,4-benzoquinol + 2 ADP + 3 H+ + NADH + 2 phosphate  (cytosol)
   MetaNetX MNXR69587

9. 3-Dimethylubiquinonol 3-methyltransferase (DMQMT), EC 2.1.1.64
   2-Octaprenyl-3-methyl-5-hydroxy-6-methoxy-1,4-benzoquinol + S-Adenosyl-L-methionine => S-Adenosyl-L-homocysteine + H+ + Ubiquinol-8  (cytosol)
   MetaNetX MNXR1632

10. S-adenosylmethione:2-demthylmenaquinone methyltransferase (menaquinone 7), reversed (AMMQT7rev), EC 2.1.1.163
   S-Adenosyl-L-homocysteine + H+ + Menaquinone 7 => 2-Demethylmenaquinone 7 + S-Adenosyl-L-methionine  (cytosol)
   MetaNetX MNXR81103

11. 1,4-dihydroxy-2-naphthoate polyprenyltransferase (DHNAOT7), EC 2.5.1.74
   2-Demethylmenaquinone 7 + CO2 + NADH + Diphosphate => 1,4-Dihydroxy-2-naphthoate + all-trans-Heptaprenyl diphosphate + NAD+  (cytosol)
   MetaNetX MNXR79883

12. 1,4-dihydroxy-2-naphthoate octaprenyltransferase (DHNAOT4), EC 2.5.1.74
   1,4-Dihydroxy-2-naphthoate + H+ + all-trans-Octaprenyl diphosphate => 2-Demethylmenaquinol 8 + CO2 + Diphosphate  (cytosol)
   MetaNetX MNXR55224

13. S-adenosylmethione:2-demthylmenaquinone methyltransferase (menaquinone 8) (AMMQT8)
   2-Demethylmenaquinone 8 + S-Adenosyl-L-methionine => S-Adenosyl-L-homocysteine + H+ + Menaquinone 8  (cytosol)

14. 2 succinyl 6 hydroxy 2 4 cyclohexadiene 1 carboxylate synthase (2S6HCC), EC 4.2.99.20, 2.2.1.9
   2-Oxoglutarate + H+ + Isochorismate <=> 2-Succinyl-6-hydroxy-2,4-cyclohexadiene-1-carboxylate + CO2 + Pyruvate  (cytosol)
   MetaNetX MNXR27537

15. O-succinylbenzoate-CoA synthase (SUCBZS), EC 4.2.1.-
   2-Succinyl-6-hydroxy-2,4-cyclohexadiene-1-carboxylate => H2O + o-Succinylbenzoate  (cytosol)
   MetaNetX MNXR4945

16. o-succinylbenzoate-CoA ligase (SUCBZL), EC 6.2.1.26
   ATP + CoA + o-Succinylbenzoate => AMP + Diphosphate + O-Succinylbenzoyl-CoA  (cytosol)
   MetaNetX MNXR4944

17. naphthoate synthase (NPHS), EC 4.1.3.36
   O-Succinylbenzoyl-CoA => CoA + 1,4-Dihydroxy-2-naphthoate  (cytosol)
   MetaNetX MNXR3857

18. isochorismate synthase (ICHORS), EC 5.4.99.6
   chorismate <=> Isochorismate  (cytosol)
   MetaNetX MNXR3070